A KEGG organism pathway
Organism: Candidatus Methanoliparum sp. LAM-1 (Prokaryotes > Archaea > Methanobacteriota > Methanoliparum) (part 3 of 4)
Projected from a reference pathway through KEGG orthologs, so not all of it need apply to this organism.

## Reaction sequence 32 (genes listed for only part of it)
Step 2: 2,5-Diamino-6-(5-phospho-D-ribosylamino)pyrimidin-4(3H)-one => 2,5-Diamino-6-(5-phospho-D-ribitylamino)pyrimidin-4(3H)-one. 2,5-Diamino-6-(5-phospho-D-ribosylamino)pyrimidin-4(3H)-one + NADH + H+ <=> 2,5-Diamino-6-(5-phospho-D-ribitylamino)pyrimidin-4(3H)-one + NAD+ (R09375, EC 1.1.1.302). Catalysed by 2,5-diamino-6-(ribosylamino)-4(3H)-pyrimidinone 5'-phosphate reductase: ribD2 (MTLP_05680), MTLP_12030. Alternatively: 2,5-Diamino-6-(5-phospho-D-ribosylamino)pyrimidin-4(3H)-one + NADPH + H+ <=> 2,5-Diamino-6-(5-phospho-D-ribitylamino)pyrimidin-4(3H)-one + NADP+ (R09376, EC 1.1.1.302). Catalysed by 2,5-diamino-6-(ribosylamino)-4(3H)-pyrimidinone 5'-phosphate reductase: ribD2, MTLP_12030.
Step 3: 2,5-Diamino-6-(5-phospho-D-ribitylamino)pyrimidin-4(3H)-one <=> 5-Amino-6-(5'-phospho-D-ribitylamino)uracil. Reaction R09377. No gene is listed for this step.
Step 4: 5-Amino-6-(5'-phospho-D-ribitylamino)uracil <=> 5-Amino-6-(1-D-ribitylamino)uracil. Reaction R07280. No gene is listed for this step.
Step 5: New starting compound: D-Ribulose 5-phosphate <=> L-3,4-Dihydroxybutan-2-one 4-phosphate. D-Ribulose 5-phosphate <=> L-3,4-Dihydroxybutan-2-one 4-phosphate + Formate (R07281, EC 4.1.99.12). Catalysed by 3,4-dihydroxy 2-butanone 4-phosphate synthase: MTLP_08840.
Step 6: 5-Amino-6-(1-D-ribitylamino)uracil + L-3,4-Dihydroxybutan-2-one 4-phosphate <=> 6,7-Dimethyl-8-(D-ribityl)lumazine. 5-Amino-6-(1-D-ribitylamino)uracil + L-3,4-Dihydroxybutan-2-one 4-phosphate <=> 6,7-Dimethyl-8-(D-ribityl)lumazine + 2 H2O + Orthophosphate (R04457, EC 2.5.1.78). Catalysed by 6,7-dimethyl-8-ribityllumazine synthase: MTLP_09740.
Step 7: 6,7-Dimethyl-8-(D-ribityl)lumazine <=> Riboflavin. 2 6,7-Dimethyl-8-(D-ribityl)lumazine <=> Riboflavin + 5-Amino-6-(1-D-ribitylamino)uracil (R00066, EC 2.5.1.9). Catalysed by riboflavin synthase: MTLP_09750.
Step 8: Riboflavin <=> FMN. Reaction R00549. No gene is listed for this step.
Step 9: FMN <=> FAD. ATP + FMN <=> Diphosphate + FAD (R00161, EC 2.7.7.2). Catalysed by FAD synthetase: MTLP_10720.

## Reaction sequence 33 (genes listed for only part of it)
Step 1: D-Glyceraldehyde 3-phosphate <=> (5-Formylfuran-3-yl)methyl phosphate. (5-Formylfuran-3-yl)methyl phosphate + Orthophosphate + 2 H2O <=> 2 D-Glyceraldehyde 3-phosphate (R10935, EC 4.2.3.153). Catalysed by (5-formylfuran-3-yl)methyl phosphate synthase: MTLP_07540.
Step 2: (5-Formylfuran-3-yl)methyl phosphate <=> [5-(Aminomethyl)furan-3-yl]methyl phosphate. Reaction R11038. No gene is listed for this step.
Step 3: [5-(Aminomethyl)furan-3-yl]methyl phosphate <=> [5-(Aminomethyl)furan-3-yl]methyl diphosphate. [5-(Aminomethyl)furan-3-yl]methyl phosphate + ATP <=> [5-(Aminomethyl)furan-3-yl]methyl diphosphate + ADP (R11039, EC 2.7.4.31). Catalysed by 5-(aminomethyl)-3-furanmethanol phosphate kinase: MTLP_12140.
Step 4: New starting compound: L-Tyrosine <=> Tyramine. L-Tyrosine <=> Tyramine + CO2 (R00736, EC 4.1.1.25). Catalysed by tyrosine decarboxylase / aspartate 1-decarboxylase: MTLP_10440.
Step 5: Tyramine <=> gamma-Glutamyltyramine. ATP + Tyramine + L-Glutamate <=> ADP + Orthophosphate + gamma-Glutamyltyramine (R10902, EC 6.3.4.24). Catalysed by tyramine---L-glutamate ligase: MTLP_02150.
Step 6: [5-(Aminomethyl)furan-3-yl]methyl diphosphate + gamma-Glutamyltyramine <=> (4-{4-[2-(gamma-L-Glutamylamino)ethyl]phenoxymethyl}furan-2-yl)methanamine. [5-(Aminomethyl)furan-3-yl]methyl diphosphate + gamma-Glutamyltyramine <=> (4-{4-[2-(gamma-L-Glutamylamino)ethyl]phenoxymethyl}furan-2-yl)methanamine + Diphosphate (R11040, EC 2.5.1.131). Catalysed by (4-(4-[2-(gamma-L-glutamylamino)ethyl]phenoxymethyl)furan-2-yl)methanamine synthase: MTLP_02160.

## Reaction sequence 34 (genes listed for only part of it)
Step 1: Phosphoenolpyruvate <=> (2R)-O-Phospho-3-sulfolactate. (2R)-O-Phospho-3-sulfolactate <=> Sulfite + Phosphoenolpyruvate (R07476, EC 4.4.1.19). Catalysed by phosphosulfolactate synthase: MTLP_02880.
Step 2: (2R)-O-Phospho-3-sulfolactate <=> (2R)-3-Sulfolactate. (2R)-O-Phospho-3-sulfolactate + H2O <=> (2R)-3-Sulfolactate + Orthophosphate (R05789, EC 3.1.3.71). Catalysed by 2-phosphosulfolactate phosphatase: comB (MTLP_02870).
Step 3: (2R)-3-Sulfolactate <=> 3-Sulfopyruvate. Reaction R07136. No gene is listed for this step.
Step 4: 3-Sulfopyruvate <=> Sulfoacetaldehyde. 3-Sulfopyruvate <=> Sulfoacetaldehyde + CO2 (R05774, EC 4.1.1.79). Catalysed by sulfopyruvate decarboxylase: MTLP_02860.
Step 5: Sulfoacetaldehyde <=> Coenzyme M. [Protein]-S-sulfanyl-L-cysteine + Sulfoacetaldehyde + 4 Reduced ferredoxin + 4 H+ <=> [Protein]-L-cysteine + Coenzyme M + 4 Oxidized ferredoxin (R09153, EC 2.8.1.17). Catalysed by sulfoacetaldehyde sulfurtransferase: MTLP_10180.

## Reaction sequence 35 (genes listed for only part of it)
Step 1: IMP <=> Xanthosine 5'-phosphate. IMP + NAD+ + H2O <=> Xanthosine 5'-phosphate + NADH + H+ (R01130, EC 1.1.1.205). Catalysed by IMP dehydrogenase: MTLP_07530.
Step 2: Xanthosine 5'-phosphate <=> GMP. ATP + Xanthosine 5'-phosphate + Ammonia <=> AMP + Diphosphate + GMP (R01230, EC 6.3.5.2). Catalysed by GMP synthase (glutamine-hydrolysing): MTLP_03360, MTLP_09600. Alternatively: ATP + Xanthosine 5'-phosphate + L-Glutamine + H2O <=> AMP + Diphosphate + GMP + L-Glutamate (R01231, EC 6.3.5.2). Catalysed by GMP synthase (glutamine-hydrolysing): MTLP_03360, MTLP_09600.
Step 3: GMP <=> GDP. Reaction R00332. No gene is listed for this step.
Step 4: GDP <=> GTP. ATP + GDP <=> ADP + GTP (R00330, EC 2.7.4.6). Catalysed by nucleoside-diphosphate kinase: MTLP_05460.

## Reaction sequence 36 (genes listed for only part of it)
Step 1: ADP <=> dADP. Reaction R02017. No gene is listed for this step.
Step 2: dADP <=> dATP. ATP + dADP <=> ADP + dATP (R01137, EC 2.7.4.6). Catalysed by nucleoside-diphosphate kinase: MTLP_05460.
Step 3: New starting compound: GDP <=> dGDP. Reaction R02019. No gene is listed for this step.
Step 4: dGDP <=> dGTP. ATP + dGDP <=> ADP + dGTP (R01857, EC 2.7.4.6). Catalysed by nucleoside-diphosphate kinase: MTLP_05460.
Step 5: New starting compound: CDP <=> dCDP. Reaction R02024. No gene is listed for this step.
Step 6: dCDP <=> dCTP. ATP + dCDP <=> ADP + dCTP (R02326, EC 2.7.4.6). Catalysed by nucleoside-diphosphate kinase: MTLP_05460.
Step 7: New starting compound: UDP <=> dUDP. Reaction R02018. No gene is listed for this step.
Step 8: dUDP <=> dUTP. ATP + dUDP <=> ADP + dUTP (R02331, EC 2.7.4.6). Catalysed by nucleoside-diphosphate kinase: MTLP_05460.

## Reaction sequence 37
Step 1: Sirohydrochlorin <=> Nickel-sirohydrochlorin. Sirohydrochlorin + Nickel(2+) <=> Nickel-sirohydrochlorin + 2 H+ (R11626, EC 4.99.1.11). Catalysed by sirohydrochlorin cobalto/nickelchelatase: MTLP_03870.
Step 2: Nickel-sirohydrochlorin <=> Nickel-sirohydrochlorin a,c-diamide. Nickel-sirohydrochlorin + 2 ATP + 2 L-Glutamine + 2 H2O <=> Nickel-sirohydrochlorin a,c-diamide + 2 ADP + 2 L-Glutamate + 2 Orthophosphate (R11627, EC 6.3.5.12). Catalysed by Ni-sirohydrochlorin a,c-diamide synthase: MTLP_01910.
Step 3: Nickel-sirohydrochlorin a,c-diamide <=> 15,17(3)-Seco-F430-17(3)-acid. ATP + Nickel-sirohydrochlorin a,c-diamide + 3 Reduced acceptor + H2O <=> ADP + Orthophosphate + 15,17(3)-Seco-F430-17(3)-acid + 3 Acceptor (R11628, EC 6.3.3.7). Catalysed by Ni-sirohydrochlorin a,c-diamide reductive cyclase subunit CfbD: MTLP_03850.
Step 4: 15,17(3)-Seco-F430-17(3)-acid <=> Coenzyme F430. 15,17(3)-Seco-F430-17(3)-acid + ATP <=> Coenzyme F430 + ADP + Orthophosphate (R11629, EC 6.4.1.9). Catalysed by coenzyme F430 synthetase: MTLP_03860.

## Reaction sequence 38 (genes listed for only part of it)
Step 1: UDP <=> dUDP. Reaction R02018. No gene is listed for this step.
Step 2: dUDP <=> dUTP. Reaction R02331 (MTLP_05460), as in step 8 of reaction sequence 36.
Step 3: dUTP <=> dUMP. Reaction R02100. No gene is listed for this step.
Step 4: dUMP <=> dTMP. dUMP + 5,10-Methylenetetrahydrofolate <=> Dihydrofolate + dTMP (R02101, EC 2.1.1.45). Catalysed by thymidylate synthase: MTLP_03490.
Step 5: dTMP <=> dTDP. ATP + dTMP <=> ADP + dTDP (R02094, EC 2.7.4.9). Catalysed by dTMP kinase: MTLP_01500, MTLP_10340, MTLP_10350.
Step 6: dTDP <=> dTTP. ATP + dTDP <=> ADP + dTTP (R02093, EC 2.7.4.6). Catalysed by nucleoside-diphosphate kinase: MTLP_05460.

## Reaction sequence 39
Step 1: Chorismate <=> Prephenate (R01715, EC 5.4.99.5). Catalysed by chorismate mutase: MTLP_02110.
Step 2: Prephenate <=> Phenylpyruvate. Prephenate <=> Phenylpyruvate + H2O + CO2 (R01373, EC 4.2.1.51). Catalysed by prephenate dehydratase: pheA (MTLP_06300).
Step 3: Phenylpyruvate <=> L-Phenylalanine. L-Phenylalanine + 2-Oxoglutarate <=> Phenylpyruvate + L-Glutamate (R00694, EC 2.6.1.1, 2.6.1.9). Catalysed by aspartate aminotransferase: MTLP_09070; histidinol-phosphate aminotransferase: MTLP_03380.

## Reaction sequence 40
Step 1: Chorismate <=> Prephenate. Reaction R01715 (MTLP_02110), as in step 1 of reaction sequence 39.
Step 2: Prephenate <=> 3-(4-Hydroxyphenyl)pyruvate. Prephenate + NAD+ <=> 3-(4-Hydroxyphenyl)pyruvate + CO2 + NADH + H+ (R01728, EC 1.3.1.12). Catalysed by prephenate dehydrogenase: MTLP_06930.
Step 3: 3-(4-Hydroxyphenyl)pyruvate <=> L-Tyrosine. L-Tyrosine + 2-Oxoglutarate <=> 3-(4-Hydroxyphenyl)pyruvate + L-Glutamate (R00734, EC 2.6.1.1, 2.6.1.9). Catalysed by aspartate aminotransferase: MTLP_09070; histidinol-phosphate aminotransferase: MTLP_03380.

## Reaction sequence 41
Step 1: D-Fructose 6-phosphate <=> D-arabino-Hex-3-ulose 6-phosphate. D-arabino-Hex-3-ulose 6-phosphate <=> D-Fructose 6-phosphate (R05339, EC 5.3.1.27). Catalysed by 6-phospho-3-hexuloisomerase: MTLP_11470; 3-hexulose-6-phosphate synthase / 6-phospho-3-hexuloisomerase: MTLP_12130.
Step 2: D-arabino-Hex-3-ulose 6-phosphate <=> D-Ribulose 5-phosphate. D-Ribulose 5-phosphate + Formaldehyde <=> D-arabino-Hex-3-ulose 6-phosphate (R05338, EC 4.1.2.43). Catalysed by bifunctional enzyme Fae/Hps: fae_1 (MTLP_05990); 3-hexulose-6-phosphate synthase / 6-phospho-3-hexuloisomerase: MTLP_12130.
Step 3: D-Ribulose 5-phosphate <=> D-Ribose 5-phosphate. D-Ribose 5-phosphate <=> D-Ribulose 5-phosphate (R01056, EC 5.3.1.6). Catalysed by ribose 5-phosphate isomerase B: MTLP_05720.

## Reaction sequence 42 (genes listed for only part of it)
Step 1: 5-(2-Hydroxyethyl)-4-methylthiazole <=> 4-Methyl-5-(2-phosphooxyethyl)thiazole. Reaction R04448. No gene is listed for this step.
Step 2: New starting compound: 4-Amino-5-hydroxymethyl-2-methylpyrimidine <=> 4-Amino-2-methyl-5-(phosphooxymethyl)pyrimidine. ATP + 4-Amino-5-hydroxymethyl-2-methylpyrimidine <=> ADP + 4-Amino-2-methyl-5-(phosphooxymethyl)pyrimidine (R03471, EC 2.7.1.49). Catalysed by hydroxymethylpyrimidine kinase / phosphomethylpyrimidine kinase / thiamine-phosphate diphosphorylase: thiD.
Step 3: 4-Amino-2-methyl-5-(phosphooxymethyl)pyrimidine <=> 4-Amino-5-hydroxymethyl-2-methylpyrimidine diphosphate. Reaction R04509 (thiD), as in step 4 of reaction sequence 11.
Step 4: 4-Amino-5-hydroxymethyl-2-methylpyrimidine diphosphate + 4-Methyl-5-(2-phosphooxyethyl)thiazole <=> Thiamin monophosphate. 4-Amino-5-hydroxymethyl-2-methylpyrimidine diphosphate + 4-Methyl-5-(2-phosphooxyethyl)thiazole <=> Diphosphate + Thiamin monophosphate (R03223, EC 2.5.1.3). Catalysed by hydroxymethylpyrimidine kinase / phosphomethylpyrimidine kinase / thiamine-phosphate diphosphorylase: thiD.

## Reaction sequence 43 (genes listed for only part of it)
Step 1: 3-Phospho-D-glycerate <=> 3-Phosphonooxypyruvate. 3-Phospho-D-glycerate + NAD+ <=> 3-Phosphonooxypyruvate + NADH + H+ (R01513, EC 1.1.1.95). Catalysed by D-3-phosphoglycerate dehydrogenase / 2-oxoglutarate reductase: MTLP_03730.
Step 2: 3-Phosphonooxypyruvate <=> O-Phospho-L-serine. Reaction R04173. No gene is listed for this step.
Step 3: O-Phospho-L-serine <=> L-Serine. O-Phospho-L-serine + H2O <=> L-Serine + Orthophosphate (R00582, EC 3.1.3.3). Catalysed by phosphoserine phosphatase: MTLP_02840.

## Reaction sequence 44 (genes listed for only part of it)
Step 1: L-Methionine <=> S-Adenosyl-L-methionine. Orthophosphate + Diphosphate + S-Adenosyl-L-methionine <=> ATP + L-Methionine + H2O (R00177, EC 2.5.1.6). Catalysed by S-adenosylmethionine synthetase: MTLP_10620.
Step 2: S-Adenosyl-L-methionine <=> S-Adenosyl-L-homocysteine. Reaction R04858. No gene is listed for this step.
Step 3: S-Adenosyl-L-homocysteine <=> L-Homocysteine. S-Adenosyl-L-homocysteine + H2O <=> Adenosine + L-Homocysteine (R00192, EC 3.13.2.1). Catalysed by adenosylhomocysteinase: ahcY (MTLP_05200).
Step 4: L-Serine + L-Homocysteine <=> L-Cystathionine. Reaction R01290. No gene is listed for this step.

## Reaction sequence 45 (genes listed for only part of it)
Step 1: Oxaloacetate + Acetyl-CoA <=> Citrate. Citrate + CoA <=> Acetyl-CoA + H2O + Oxaloacetate (R00351, EC 2.3.3.3). Catalysed by citrate (Re)-synthase: MTLP_12040.
Step 2: Citrate <=> Isocitrate. Reaction R01325 then R01900 or R01324. No gene is listed for this step.
Step 3: Isocitrate <=> 2-Oxoglutarate. Isocitrate + NAD+ <=> 2-Oxoglutarate + CO2 + NADH + H+ (R00709, EC 1.1.1.41). Catalysed by isocitrate dehydrogenase (NAD+): MTLP_10470.

## Reaction sequence 46 (genes listed for only part of it)
Step 1: D-Mannose <=> D-Mannose 6-phosphate. Reaction R01326. No gene is listed for this step.
Step 2: D-Mannose 6-phosphate <=> D-Mannose 1-phosphate (R01818, EC 5.4.2.8). Catalysed by phosphomannomutase / phosphoglucomutase: glmM (MTLP_10320).
Step 3: D-Mannose 1-phosphate <=> GDP-mannose. GTP + D-Mannose 1-phosphate <=> Diphosphate + GDP-mannose (R00885, EC 2.7.7.13). Catalysed by mannose-1-phosphate guanylyltransferase: MTLP_05230.

## Further reactions
* Acetoacetyl-[acp] <=> (3R)-3-Hydroxybutanoyl-[acyl-carrier protein]. (3R)-3-Hydroxybutanoyl-[acyl-carrier protein] + NADP+ <=> Acetoacetyl-[acp] + NADPH + H+ (R04533, EC 1.1.1.100). Catalysed by 3-oxoacyl-[acyl-carrier protein] reductase: fabG (MTLP_01430).
* But-2-enoyl-[acyl-carrier protein] <=> Butyryl-[acp]. Butyryl-[acp] + NAD+ <=> But-2-enoyl-[acyl-carrier protein] + NADH + H+ (R04429, EC 1.3.1.9). Catalysed by enoyl-[acyl-carrier protein] reductase II: fabK (MTLP_06230).
* 3-Oxohexanoyl-[acp] <=> (3R)-3-Hydroxyhexanoyl-[acyl-carrier protein]. (3R)-3-Hydroxyhexanoyl-[acyl-carrier protein] + NADP+ <=> 3-Oxohexanoyl-[acp] + NADPH + H+ (R04953, EC 1.1.1.100). Catalysed by 3-oxoacyl-[acyl-carrier protein] reductase: fabG.
* trans-Hex-2-enoyl-[acp] <=> Hexanoyl-[acp]. Hexanoyl-[acp] + NAD+ <=> trans-Hex-2-enoyl-[acp] + NADH + H+ (R04955, EC 1.3.1.9). Catalysed by enoyl-[acyl-carrier protein] reductase II: fabK.
* 3-Oxooctanoyl-[acp] <=> (3R)-3-Hydroxyoctanoyl-[acyl-carrier protein]. (3R)-3-Hydroxyoctanoyl-[acyl-carrier protein] + NADP+ <=> 3-Oxooctanoyl-[acp] + NADPH + H+ (R04536, EC 1.1.1.100). Catalysed by 3-oxoacyl-[acyl-carrier protein] reductase: fabG.
* trans-Oct-2-enoyl-[acp] <=> Octanoyl-[acp]. Octanoyl-[acp] + NAD+ <=> trans-Oct-2-enoyl-[acp] + NADH + H+ (R04958, EC 1.3.1.9). Catalysed by enoyl-[acyl-carrier protein] reductase II: fabK.
* 3-Oxodecanoyl-[acp] <=> (3R)-3-Hydroxydecanoyl-[acyl-carrier protein]. (3R)-3-Hydroxydecanoyl-[acyl-carrier protein] + NADP+ <=> 3-Oxodecanoyl-[acp] + NADPH (R04534, EC 1.1.1.100). Catalysed by 3-oxoacyl-[acyl-carrier protein] reductase: fabG.
* trans-Dec-2-enoyl-[acp] <=> Decanoyl-[acp]. Decanoyl-[acp] + NAD+ <=> trans-Dec-2-enoyl-[acp] + NADH + H+ (R04961, EC 1.3.1.9). Catalysed by enoyl-[acyl-carrier protein] reductase II: fabK.
* 3-Oxododecanoyl-[acp] <=> (3R)-3-Hydroxydodecanoyl-[acyl-carrier protein]. (3R)-3-Hydroxydodecanoyl-[acyl-carrier protein] + NADP+ <=> 3-Oxododecanoyl-[acp] + NADPH + H+ (R04964, EC 1.1.1.100). Catalysed by 3-oxoacyl-[acyl-carrier protein] reductase: fabG.
* trans-Dodec-2-enoyl-[acp] <=> Dodecanoyl-[acyl-carrier protein]. Dodecanoyl-[acyl-carrier protein] + NAD+ <=> trans-Dodec-2-enoyl-[acp] + NADH + H+ (R04724, EC 1.3.1.9). Catalysed by enoyl-[acyl-carrier protein] reductase II: fabK.
* 3-Oxotetradecanoyl-[acp] <=> (3R)-3-Hydroxytetradecanoyl-[acyl-carrier protein]. (3R)-3-Hydroxytetradecanoyl-[acyl-carrier protein] + NADP+ <=> 3-Oxotetradecanoyl-[acp] + NADPH + H+ (R04566, EC 1.1.1.100). Catalysed by 3-oxoacyl-[acyl-carrier protein] reductase: fabG.
* trans-Tetradec-2-enoyl-[acp] <=> Tetradecanoyl-[acp]. Tetradecanoyl-[acp] + NAD+ <=> trans-Tetradec-2-enoyl-[acp] + NADH + H+ (R04966, EC 1.3.1.9). Catalysed by enoyl-[acyl-carrier protein] reductase II: fabK.
* 3-Oxohexadecanoyl-[acp] <=> (3R)-3-Hydroxypalmitoyl-[acyl-carrier protein]. (3R)-3-Hydroxypalmitoyl-[acyl-carrier protein] + NADP+ <=> 3-Oxohexadecanoyl-[acp] + NADPH + H+ (R04543, EC 1.1.1.100). Catalysed by 3-oxoacyl-[acyl-carrier protein] reductase: fabG.
* trans-Hexadec-2-enoyl-[acp] <=> Hexadecanoyl-[acp]. Hexadecanoyl-[acp] + NAD+ <=> trans-Hexadec-2-enoyl-[acp] + NADH + H+ (R04969, EC 1.3.1.9). Catalysed by enoyl-[acyl-carrier protein] reductase II: fabK.
* 3-Oxopalmitoyl-CoA <=> Tetradecanoyl-CoA + Acetyl-CoA. Tetradecanoyl-CoA + Acetyl-CoA <=> CoA + 3-Oxopalmitoyl-CoA (R03991, EC 2.3.1.16). Catalysed by acetyl-CoA acyltransferase: MTLP_01450, MTLP_07290.
* 3-Oxotetradecanoyl-CoA <=> Lauroyl-CoA + Acetyl-CoA. Lauroyl-CoA + Acetyl-CoA <=> CoA + 3-Oxotetradecanoyl-CoA (R03858, EC 2.3.1.16). Catalysed by acetyl-CoA acyltransferase: MTLP_01450, MTLP_07290.
* 3-Oxododecanoyl-CoA <=> Decanoyl-CoA + Acetyl-CoA. Decanoyl-CoA + Acetyl-CoA <=> CoA + 3-Oxododecanoyl-CoA (R04742, EC 2.3.1.16). Catalysed by acetyl-CoA acyltransferase: MTLP_01450, MTLP_07290.
* 3-Oxodecanoyl-CoA <=> Octanoyl-CoA + Acetyl-CoA. Octanoyl-CoA + Acetyl-CoA <=> CoA + 3-Oxodecanoyl-CoA (R03778, EC 2.3.1.16). Catalysed by acetyl-CoA acyltransferase: MTLP_01450, MTLP_07290.
* 3-Oxooctanoyl-CoA <=> Hexanoyl-CoA + Acetyl-CoA. Hexanoyl-CoA + Acetyl-CoA <=> CoA + 3-Oxooctanoyl-CoA (R04747, EC 2.3.1.16). Catalysed by acetyl-CoA acyltransferase: MTLP_01450, MTLP_07290.
* 3-Oxohexanoyl-CoA <=> Butanoyl-CoA + Acetyl-CoA. Acetyl-CoA + Butanoyl-CoA <=> CoA + 3-Oxohexanoyl-CoA (R01177, EC 2.3.1.16, 2.3.1.9). Catalysed by acetyl-CoA C-acetyltransferase: MTLP_05150; acetyl-CoA acyltransferase: MTLP_01450, MTLP_07290.
* Crotonoyl-CoA <=> (S)-3-Hydroxybutanoyl-CoA. (S)-3-Hydroxybutanoyl-CoA <=> Crotonoyl-CoA + H2O (R03026, EC 4.2.1.150). Catalysed by short-chain-enoyl-CoA hydratase: MTLP_01410.
* 3-Hydroxypropionyl-CoA <=> Propenoyl-CoA. 3-Hydroxypropionyl-CoA <=> Propenoyl-CoA + H2O (R03045, EC 4.2.1.116). Catalysed by 3-hydroxypropionyl-coenzyme A dehydratase: MTLP_03440.
* (R)-Methylmalonyl-CoA <=> Succinyl-CoA (R00833, EC 5.4.99.2). Catalysed by methylmalonyl-CoA mutase, N-terminal domain: MTLP_01370, MTLP_08960; methylmalonyl-CoA mutase, C-terminal domain: MTLP_01360, MTLP_08970.
* Fumarate <=> (S)-Malate. (S)-Malate <=> Fumarate + H2O (R01082, EC 4.2.1.2). Catalysed by fumarate hydratase subunit alpha: MTLP_04970; fumarate hydratase subunit beta: MTLP_04980.
* 3-Oxo-OPC8-CoA <=> OPC6-CoA. OPC6-CoA + Acetyl-CoA <=> CoA + 3-Oxo-OPC8-CoA (R07891, EC 2.3.1.16). Catalysed by acetyl-CoA acyltransferase: MTLP_01450, MTLP_07290.
* 3-Oxo-OPC6-CoA <=> OPC4-CoA. OPC4-CoA + Acetyl-CoA <=> CoA + 3-Oxo-OPC6-CoA (R07895, EC 2.3.1.16). Catalysed by acetyl-CoA acyltransferase: MTLP_01450, MTLP_07290.
* 3-Oxo-OPC4-CoA <=> (+)-7-Isojasmonic acid CoA. (+)-7-Isojasmonic acid CoA + Acetyl-CoA <=> CoA + 3-Oxo-OPC4-CoA (R07899, EC 2.3.1.16). Catalysed by acetyl-CoA acyltransferase: MTLP_01450, MTLP_07290.
* Acetyl-CoA <=> Pyruvate. 2 Reduced ferredoxin + Acetyl-CoA + CO2 + 2 H+ <=> 2 Oxidized ferredoxin + Pyruvate + CoA (R01196, EC 1.2.7.1). Catalysed by pyruvate ferredoxin oxidoreductase alpha subunit: porA (MTLP_04530); pyruvate ferredoxin oxidoreductase beta subunit: porB (MTLP_04520); pyruvate ferredoxin oxidoreductase delta subunit: porC_1 (MTLP_04540); pyruvate ferredoxin oxidoreductase gamma subunit: porC_2 (MTLP_04550).
* Pyruvate <=> Phosphoenolpyruvate. ATP + Pyruvate + H2O <=> AMP + Phosphoenolpyruvate + Orthophosphate (R00199, EC 2.7.9.2). Catalysed by pyruvate, water dikinase: MTLP_10450.
* 2-Oxoglutarate <=> L-Glutamate. L-Glutamate + NADP+ + H2O <=> 2-Oxoglutarate + Ammonia + NADPH + H+ (R00248, EC 1.4.1.13). Catalysed by glutamate synthase (NADPH) small chain: MTLP_05500, aspB (MTLP_06690).
* 6-(Hydroxymethyl)-7,8-dihydropterin <=> 6-Hydroxymethyl-7,8-dihydropterin diphosphate. ATP + 6-(Hydroxymethyl)-7,8-dihydropterin <=> AMP + 6-Hydroxymethyl-7,8-dihydropterin diphosphate (R03503, EC 2.7.6.3). Catalysed by 2-amino-4-hydroxy-6-hydroxymethyldihydropteridine diphosphokinase: MTLP_10210.
* 6-(Hydroxymethyl)-7,8-dihydropterin <=> Dihydropteroate. 6-(Hydroxymethyl)-7,8-dihydropterin + 4-Aminobenzoate <=> Dihydropteroate + H2O (R03066, EC 2.5.1.15). Catalysed by dihydropteroate synthase: folP (MTLP_12680).
* 6-Hydroxymethyl-7,8-dihydropterin diphosphate <=> Dihydropteroate. 6-Hydroxymethyl-7,8-dihydropterin diphosphate + 4-Aminobenzoate <=> Diphosphate + Dihydropteroate (R03067, EC 2.5.1.15). Catalysed by dihydropteroate synthase: folP.
* Dihydropteroate <=> Dihydrofolate. ATP + Dihydropteroate + L-Glutamate <=> ADP + Orthophosphate + Dihydrofolate (R02237, EC 6.3.2.12, 6.3.2.17). Catalysed by dihydrofolate synthase / folylpolyglutamate synthase: folC (MTLP_12690).
* 5'-Methylthioadenosine <=> S-Methyl-5-thio-D-ribose 1-phosphate. 5'-Methylthioadenosine + Orthophosphate <=> Adenine + S-Methyl-5-thio-D-ribose 1-phosphate (R01402, EC 2.4.2.28). Catalysed by 5'-methylthioadenosine phosphorylase: mtnP (MTLP_08120).
* S-Methyl-5-thio-D-ribose 1-phosphate <=> S-Methyl-5-thio-D-ribulose 1-phosphate (R04420, EC 5.3.1.23). Catalysed by methylthioribose-1-phosphate isomerase: MTLP_03190.
* alpha-D-Glucose 6-phosphate <=> D-Fructose 6-phosphate (R13199, EC 5.3.1.9). Catalysed by glucose-6-phosphate isomerase, archaeal: MTLP_09890.
* Glycine <=> L-Serine. 5,10-Methylenetetrahydrofolate + Glycine + H2O <=> Tetrahydrofolate + L-Serine (R00945, EC 2.1.2.1). Catalysed by glycine hydroxymethyltransferase: MTLP_02850.
* alpha-D-Glucose 6-phosphate <=> beta-D-Glucose 6-phosphate (R02739, EC 5.3.1.9). Catalysed by glucose-6-phosphate isomerase, archaeal: MTLP_09890.
* 2-Phosphoglycolate <=> Glycolate. 2-Phosphoglycolate + H2O <=> Glycolate + Orthophosphate (R01334, EC 3.1.3.18). Catalysed by phosphoglycolate phosphatase: MTLP_09440.
* Glycolate + Oxygen <=> Glyoxylate + Hydrogen peroxide (R00475, EC 1.1.3.15). Catalysed by glycolate dehydrogenase FAD-linked subunit: MTLP_00320.
* 3-Ketoglutaryl-[acp] methyl ester <=> 3-Hydroxyglutaryl-[acp] methyl ester. 3-Ketoglutaryl-[acp] methyl ester + NADPH + H+ <=> 3-Hydroxyglutaryl-[acp] methyl ester + NADP+ (R10116, EC 1.1.1.100). Catalysed by 3-oxoacyl-[acyl-carrier protein] reductase: fabG.
* 3-Ketopimeloyl-[acp] methyl ester <=> 3-Hydroxypimeloyl-[acp] methyl ester. 3-Ketopimeloyl-[acp] methyl ester + NADPH + H+ <=> 3-Hydroxypimeloyl-[acp] methyl ester + NADP+ (R10120, EC 1.1.1.100). Catalysed by 3-oxoacyl-[acyl-carrier protein] reductase: fabG.
* D-Ribulose 1-phosphate <=> Glycerone phosphate. D-Ribulose 1-phosphate <=> Glycerone phosphate + Glycolaldehyde (R12696, EC 4.1.2.17). Catalysed by L-fuculose-phosphate aldolase: MTLP_06590.
* Adenylyl-[sulfur-carrier protein] <=> Thiocarboxy-[sulfur-carrier protein]. [Enzyme]-S-sulfanylcysteine + Adenylyl-[sulfur-carrier protein] + Reduced acceptor <=> AMP + Thiocarboxy-[sulfur-carrier protein] + [Enzyme]-cysteine + Acceptor (R07461, EC 2.8.1.4). Catalysed by tRNA uracil 4-sulfurtransferase: MTLP_08340.
* 4-Hydroxy-3-polyprenylbenzoate <=> 2-Polyprenylphenol. 2-Polyprenylphenol + CO2 <=> 4-Hydroxy-3-polyprenylbenzoate (R04985, EC 4.1.1.98). Catalysed by flavin prenyltransferase: MTLP_06710.
* Phenylacetic acid <=> Phenylacetyl-CoA. ATP + Phenylacetic acid + CoA <=> AMP + Diphosphate + Phenylacetyl-CoA (R02539, EC 6.2.1.30). Catalysed by phenylacetate-CoA ligase: MTLP_03430.
* (3S)-3-Hydroxyadipyl-CoA <=> 3-Oxoadipyl-CoA. (3S)-3-Hydroxyadipyl-CoA + NAD+ <=> 3-Oxoadipyl-CoA + NADH + H+ (R06941, EC 1.1.1.157). Catalysed by 3-hydroxybutyryl-CoA dehydrogenase: hbd (MTLP_01420).
* 3-Oxoadipyl-CoA <=> Succinyl-CoA. Succinyl-CoA + Acetyl-CoA <=> CoA + 3-Oxoadipyl-CoA (R00829, EC 2.3.1.16). Catalysed by acetyl-CoA acyltransferase: MTLP_01450, MTLP_07290.
* L-Leucine <=> 4-Methyl-2-oxopentanoate. L-Leucine + 2-Oxoglutarate <=> 4-Methyl-2-oxopentanoate + L-Glutamate (R01090, EC 2.6.1.42). Catalysed by branched-chain amino acid aminotransferase: MTLP_05190.
* Oxaloacetate <=> L-Aspartate. L-Aspartate + 2-Oxoglutarate <=> Oxaloacetate + L-Glutamate (R00355, EC 2.6.1.1). Catalysed by aspartate aminotransferase: MTLP_09070.
* Indoleglycerol phosphate <=> Indole. Indoleglycerol phosphate <=> Indole + D-Glyceraldehyde 3-phosphate (R02340, EC 4.2.1.20). Catalysed by tryptophan synthase alpha chain: MTLP_10550; tryptophan synthase beta chain: MTLP_10540; tryptophan synthase beta chain: trpB.
* Nitrogen <=> Ammonia. 16 ATP + Nitrogen + 8 Reduced ferredoxin + 8 H+ + 16 H2O <=> 16 Orthophosphate + 16 ADP + 8 Oxidized ferredoxin + 2 Ammonia + Hydrogen (R05185, EC 1.18.6.1). Catalysed by nitrogenase iron protein NifH: MTLP_05670.
* 7,8-Dihydroneopterin 3'-triphosphate <=> 6-Carboxy-5,6,7,8-tetrahydropterin. 7,8-Dihydroneopterin 3'-triphosphate + H2O <=> 6-Carboxy-5,6,7,8-tetrahydropterin + Acetaldehyde + Triphosphate (R09959, EC 4.1.2.50). Catalysed by 6-pyruvoyltetrahydropterin/6-carboxytetrahydropterin synthase: MTLP_06270.
* 6-Carboxy-5,6,7,8-tetrahydropterin <=> 7-Carboxy-7-carbaguanine. 6-Carboxy-5,6,7,8-tetrahydropterin <=> 7-Carboxy-7-carbaguanine + Ammonia (R10002, EC 4.3.99.3). Catalysed by 7-carboxy-7-deazaguanine synthase: queE (MTLP_06260).
* 7-Carboxy-7-carbaguanine <=> 7-Cyano-7-carbaguanine. 2 ATP + Ammonia + 7-Carboxy-7-carbaguanine <=> 2 AMP + 2 Diphosphate + 7-Cyano-7-carbaguanine (R09978, EC 6.3.4.20). Catalysed by 7-cyano-7-deazaguanine synthase: queC (MTLP_06250).
* Tetrahydrofolate + Acetyl-CoA <=> CO + 5-Methyltetrahydrofolate. Tetrahydrofolate + Acetyl-CoA <=> 5-Methyltetrahydrofolate + CoA + CO (R10243, EC 2.1.1.258, 2.3.1.169). Catalysed by acetyl-CoA decarbonylase/synthase, CODH/ACS complex subunit delta: cdhD; acetyl-CoA decarbonylase/synthase, CODH/ACS complex subunit gamma: MTLP_05400.
* IMP <=> Inosine. IMP + H2O <=> Inosine + Orthophosphate (R01126, EC 3.1.3.-). Catalysed by GMP/IMP 5'-nucleotidase: MTLP_05010.
* 7,8-Dihydroneopterin 3'-triphosphate <=> 6-Pyruvoyltetrahydropterin. 7,8-Dihydroneopterin 3'-triphosphate <=> 6-Pyruvoyltetrahydropterin + Triphosphate (R04286, EC 4.2.3.12). Catalysed by 6-pyruvoyltetrahydropterin/6-carboxytetrahydropterin synthase: MTLP_06270.
* Ammonia <=> L-Glutamine. ATP + L-Glutamate + Ammonia <=> ADP + Orthophosphate + L-Glutamine (R00253, EC 6.3.1.2). Catalysed by glutamine synthetase: glnA_1 (MTLP_01980), glnA_2 (MTLP_04260).

The pathway described above: Metabolic pathways - Candidatus Methanoliparum sp. LAM-1
KEGG pathway melu01100
